Vitamin B6 metabolism - Escherichia coli K-12 C3026
KEGG pathway ecoc00750
Organism: Escherichia coli K-12 C3026 (Prokaryotes > Bacteria > Enterobacteria > Escherichia)
Genes are placed on KEGG's reference pathway by orthology. The organism may not use every step.
Class: Metabolism > Metabolism of cofactors and vitamins

Pyridoxal phosphate biosynthesis, erythrose-4P => pyridoxal-P (module M00124, complete in this genome)
1. D-Erythrose 4-phosphate <=> 4-Phospho-D-erythronate. D-Erythrose 4-phosphate + NAD+ + H2O <=> 4-Phospho-D-erythronate + NADH + H+ (R01825, EC 1.2.1.72). Catalysed by D-erythrose 4-phosphate dehydrogenase: gapA (C3026_16035).
2. 4-Phospho-D-erythronate <=> 2-Oxo-3-hydroxy-4-phosphobutanoate. 4-Phospho-D-erythronate + NAD+ <=> 2-Oxo-3-hydroxy-4-phosphobutanoate + NADH + H+ (R04210, EC 1.1.1.290). Catalysed by erythronate-4-phosphate dehydrogenase: C3026_12930.
3. 2-Oxo-3-hydroxy-4-phosphobutanoate <=> O-Phospho-4-hydroxy-L-threonine. O-Phospho-4-hydroxy-L-threonine + 2-Oxoglutarate <=> 2-Oxo-3-hydroxy-4-phosphobutanoate + L-Glutamate (R05085, EC 2.6.1.52). Catalysed by phosphoserine aminotransferase: C3026_05595.
4. O-Phospho-4-hydroxy-L-threonine => 2-Amino-3-oxo-4-phosphonooxybutyrate. O-Phospho-4-hydroxy-L-threonine + NAD+ <=> 2-Amino-3-oxo-4-phosphonooxybutyrate + NADH + H+ (R05681, EC 1.1.1.262). Catalysed by 4-hydroxythreonine-4-phosphate dehydrogenase: pdxA (C3026_00270).
5. 2-Amino-3-oxo-4-phosphonooxybutyrate => 3-Amino-2-oxopropyl phosphate. 2-Amino-3-oxo-4-phosphonooxybutyrate <=> 3-Amino-2-oxopropyl phosphate + CO2 (R07406, EC 1.1.1.262). Catalysed by 4-hydroxythreonine-4-phosphate dehydrogenase: pdxA.
6. 3-Amino-2-oxopropyl phosphate => Pyridoxine phosphate. 3-Amino-2-oxopropyl phosphate + 1-Deoxy-D-xylulose 5-phosphate <=> Pyridoxine phosphate + Orthophosphate + 2 H2O (R05838, EC 2.6.99.2). Catalysed by pyridoxine 5-phosphate synthase: C3026_14205.
7. Pyridoxine phosphate => Pyridoxal phosphate. Pyridoxine phosphate + Oxygen <=> Hydrogen peroxide + Pyridoxal phosphate (R00278, EC 1.4.3.5). Catalysed by pyridoxamine 5'-phosphate oxidase: C3026_09410.

Further reactions
  O-Phospho-4-hydroxy-L-threonine => 4-Hydroxy-L-threonine. O-Phospho-4-hydroxy-L-threonine + H2O <=> 4-Hydroxy-L-threonine + Orthophosphate (R05086, EC 4.2.3.1). Catalysed by threonine synthase: C3026_00020.
  Pyridoxine <=> Pyridoxal. Pyridoxine + NADP+ <=> Pyridoxal + NADPH + H+ (R01708, EC 1.1.1.65). Catalysed by pyridoxine 4-dehydrogenase: C3026_08195.
  Pyridoxal => Pyridoxal phosphate. ATP + Pyridoxal <=> ADP + Pyridoxal phosphate (R00174, EC 2.7.1.35). Catalysed by pyridoxine kinase: C3026_09400, pdxK (C3026_13440).
  Pyridoxine <=> Pyridoxal. Pyridoxine + Oxygen <=> Pyridoxal + Hydrogen peroxide (R01711, EC 1.4.3.5). Catalysed by pyridoxamine 5'-phosphate oxidase: C3026_09410.
  Pyridoxine => Pyridoxine phosphate. ATP + Pyridoxine <=> ADP + Pyridoxine phosphate (R01909, EC 2.7.1.35). Catalysed by pyridoxine kinase: C3026_09400, pdxK.
  Pyridoxamine phosphate => Pyridoxal phosphate. Pyridoxamine phosphate + H2O + Oxygen <=> Pyridoxal phosphate + Ammonia + Hydrogen peroxide (R00277, EC 1.4.3.5). Catalysed by pyridoxamine 5'-phosphate oxidase: C3026_09410.
  Pyridoxamine <=> Pyridoxal. Pyridoxamine + H2O + Oxygen <=> Pyridoxal + Ammonia + Hydrogen peroxide (R01710, EC 1.4.3.5). Catalysed by pyridoxamine 5'-phosphate oxidase: C3026_09410.
  Pyridoxamine => Pyridoxamine phosphate. ATP + Pyridoxamine <=> ADP + Pyridoxamine phosphate (R02493, EC 2.7.1.35). Catalysed by pyridoxine kinase: C3026_09400, pdxK.

Modules complete in this genome
  Pyridoxal phosphate biosynthesis, erythrose-4P => pyridoxal-P (M00124)
